Cardiolipin Biosynthesis CL(a-13:0/a-17:0/i-20:0/a-13:0)[rac] (SMP0594831)

Organism: Rattus norvegicus
Category: Metabolite Pathway / Metabolic
Propagated by homology from SMP0366497

Description
Cardiolipin (CL) is an important component of the inner mitochondrial membrane where it constitutes about 20% of the total lipid composition. It is essential for the optimal function of numerous enzymes that are involved in mitochondrial energy metabolism (Wikipedia). Cardiolipin biosynthesis occurs mainly in the mitochondria, but there also exists an alternative synthesis route for CDP-diacylglycerol that takes place in the endoplasmic reticulum. This second route may supplement this pathway. All membrane-localized enzymes are coloured dark green in the image. First, dihydroxyacetone phosphate (or glycerone phosphate) from glycolysis is used by the cytosolic enzyme glycerol-3-phosphate dehydrogenase [NAD(+)] to synthesize sn-glycerol 3-phosphate. Second, the mitochondrial outer membrane enzyme glycerol-3-phosphate acyltransferase esterifies an acyl-group to the sn-1 position of sn-glycerol 3-phosphate to form 1-acyl-sn-glycerol 3-phosphate (lysophosphatidic acid or LPA). Third, the enzyme 1-acyl-sn-glycerol-3-phosphate acyltransferase converts LPA into phosphatidic acid (PA or 1,2-diacyl-sn-glycerol 3-phosphate) by esterifying an acyl-group to the sn-2 position of the glycerol backbone. PA is then transferred to the inner mitochondrial membrane to continue cardiolipin synthesis. Fourth, magnesium-dependent phosphatidate cytidylyltransferase catalyzes the conversion of PA into CDP-diacylglycerol. Fifth, CDP-diacylglycerol--glycerol-3-phosphate 3-phosphatidyltransferase synthesizes phosphatidylglycerophosphate (PGP). Sixth, phosphatidylglycerophosphatase and protein-tyrosine phosphatase dephosphorylates PGP to form phosphatidylglycerol (PG). Last, cardiolipin synthase catalyzes the synthesis of cardiolipin by transferring a phosphatidyl group from a second CDP-diacylglycerol to PG. It requires a divalent metal cation cofactor.

References
PMID 15057822, PMID 22673903, PMID 15489334, PMID 15632090